One subsystem of Model Exported from COBRA Toolbox (h-escoffier/MetabolicMediaLibrary), a genome-scale metabolic model of Homo sapiens: 3 reactions and 3 genes.

reaction | equation | compartment | EC | gene rule | PMID
D-Alanine Transport to Perixosome | D-Alanine [cytoplasm] → D-Alanine [peroxisome] | several | - | - | -
D-Alanine Oxidase, Peroxisomal | Oxygen + H2O + D-Alanine → Hydrogen Peroxide + Pyruvate + Ammonium | peroxisome | 1.4.3.3 | DAO | 9153402
Pyruvate Peroxisomal Transport via Proton Symport | H+ [cytoplasm] + Pyruvate [cytoplasm] ⇌ H+ [peroxisome] + Pyruvate [peroxisome] | several | - | SLC16A1 or SLC16A7 | 12705896, 12739169, 9786900

Genes: DAO, SLC16A1, SLC16A7

Subsystem: D-alanine metabolism